Transport in Saccharomyces cerevisiae S288C
Subsystem of Results_151015_negative_control_0.25_iMM904_NADcorrected_1127_FTHFLm_g_m_n_c (tlawrence3/Tasmanian-Devil), a genome-scale metabolic model of Saccharomyces cerevisiae S288C. It holds 21 reactions and 20 genes.
The model file names no subsystems; reactions are grouped by the subsystem or pathway that their identifiers have in BiGG, VMH, KEGG or MetaCyc, so a group may be only a fragment of its pathway.

reaction | equation | compartment | EC | gene rule | PMID
R_ASNt2r: L asparagine reversible transport via proton symport | L_Asparagine [extracellular space] <=> L_Asparagine [cytosol] | several | - | GAP1 [YKR039W] or AGP1 [YCL025C] or GNP1 [YDR508C] or DIP5 [YPL265W] | -
R_ASPt2r: L aspartate reversible transport via proton symport | L_Aspartate [extracellular space] <=> L_Aspartate [cytosol] | several | - | AGP3 [YFL055W] or GAP1 [YKR039W] or DIP5 [YPL265W] | -
R_BTDt_RR: R R  butanediol transport | R R 2 3 Butanediol [cytosol] <=> R R 2 3 Butanediol [extracellular space] | several | - | - | -
R_CSNt2: Cytosine transport in via proton symport | Cytosine [extracellular space] => Cytosine [cytosol] | several | - | FCY2 [YER056C] or FCY21 [YER060W] or FCY22 [YER060W-A] or TPN1 [YGL186C] | -
R_FUMt2r: Fumarate reversible transport via symport | Fumarate [extracellular space] <=> Fumarate [cytosol] | several | - | - | -
R_GALt2: D galactose transport in via proton symport | D_Galactose [extracellular space] => D_Galactose [cytosol] | several | - | GAL2 [YLR081W] or HXT10 [YFL011W] or HXT11 [YOL156W] or HXT14 [YNL318C] or HXT9 [YJL219W] or STL1 [YDR536W] | -
R_GLUt2r: L glutamate transport via proton symport  reversible | L_Glutamate [extracellular space] <=> L_Glutamate [cytosol] | several | - | AGP3 [YFL055W] or STL1 [YDR536W] or GAP1 [YKR039W] or AGP1 [YCL025C] or DIP5 [YPL265W] | -
R_HISt2r: L histidine reversible transport via proton symport | L_Histidine [extracellular space] <=> L_Histidine [cytosol] | several | - | HIP1 [YGR191W] or GAP1 [YKR039W] or AGP1 [YCL025C] or TAT1 [YBR069C] | -
R_ID3ACALDt: Indoleacetaldehyde transport  extracellular | Indole 3 acetaldehyde [cytosol] <=> Indole 3 acetaldehyde [extracellular space] | several | - | - | -
R_ILEt2r: L isoleucine reversible transport via proton symport | L_Isoleucine [extracellular space] <=> L_Isoleucine [cytosol] | several | - | TAT1 [YBR069C] or GAP1 [YKR039W] or AGP1 [YCL025C] or BAP2 [YBR068C] or BAP3 [YDR046C] | -
R_INSt2: Inosine transport in via proton symport | Inosine [extracellular space] => Inosine [cytosol] | several | - | - | -
R_LEUt2r: L leucine reversible transport via proton symport | L_Leucine [extracellular space] <=> L_Leucine [cytosol] | several | - | TAT1 [YBR069C] or GAP1 [YKR039W] or AGP1 [YCL025C] or BAP2 [YBR068C] or BAP3 [YDR046C] or GNP1 [YDR508C] | -
R_MALt2r: L malate reversible transport via proton symport | L_Malate [extracellular space] <=> L_Malate [cytosol] | several | - | - | -
R_PHEt2r: L phenylalanine reversible transport via proton symport | L_Phenylalanine [extracellular space] <=> L_Phenylalanine [cytosol] | several | - | GAP1 [YKR039W] or AGP1 [YCL025C] or TAT2 [YOL020W] or BAP2 [YBR068C] or BAP3 [YDR046C] | -
R_RIBFLVt2: Riboflavin transport in via proton symport | Riboflavin [extracellular space] => Riboflavin [cytosol] | several | - | - | -
R_SERt2r: L serine reversible transport via proton symport | L_Serine [extracellular space] <=> L_Serine [cytosol] | several | - | AGP3 [YFL055W] or AGP1 [YCL025C] or GNP1 [YDR508C] or GAP1 [YKR039W] or DIP5 [YPL265W] | -
R_THMDt2: Thymidine transport in via proton symport | Thymidine [extracellular space] => Thymidine [cytosol] | several | - | - | -
R_THRt2r: L threonine reversible transport via proton symport | L_Threonine [extracellular space] <=> L_Threonine [cytosol] | several | - | GAP1 [YKR039W] or TAT1 [YBR069C] or AGP1 [YCL025C] or GNP1 [YDR508C] | -
R_TRPt2r: L tryptophan reversible transport via proton symport | L_Tryptophan [extracellular space] <=> L_Tryptophan [cytosol] | several | - | TAT1 [YBR069C] or GAP1 [YKR039W] or TAT2 [YOL020W] or BAP2 [YBR068C] or BAP3 [YDR046C] | -
R_TYRt2r: L tyrosine reversible transport via proton symport | L_Tyrosine [extracellular space] <=> L_Tyrosine [cytosol] | several | - | TAT1 [YBR069C] or GAP1 [YKR039W] or AGP1 [YCL025C] or BAP2 [YBR068C] or TAT2 [YOL020W] or BAP3 [YDR046C] or AGP1 [YCL025C] | -
R_VALt2r: L valine reversible transport via proton symport | L_Valine [extracellular space] <=> L_Valine [cytosol] | several | - | GAP1 [YKR039W] or AGP1 [YCL025C] or BAP3 [YDR046C] or TAT1 [YBR069C] or BAP2 [YBR068C] | -

Genes: GAP1, AGP1, GNP1, DIP5, AGP3, FCY2, FCY21, FCY22, TPN1, GAL2, HXT10, HXT11, HXT14, HXT9, STL1, HIP1, TAT1, BAP2, BAP3, TAT2